Cardiolipin Biosynthesis CL(i-12:0/24:0/i-24:0/25:0) (SMP0288228)

Organism: Homo sapiens
Category: Metabolite Pathway / Metabolic

Summary:
Cardiolipin (CL) is an important component of the inner mitochondrial membrane where it constitutes about 20% of the total lipid composition. It is essential for the optimal function of numerous enzymes that are involved in mitochondrial energy metabolism (Wikipedia). Cardiolipin biosynthesis occurs mainly in the mitochondria, but there also exists an alternative synthesis route for CDP-diacylglycerol that takes place in the endoplasmic reticulum. This second route may supplement this pathway. All membrane-localized enzymes are coloured dark green in the image. First, dihydroxyacetone phosphate (or glycerone phosphate) from glycolysis is used by the cytosolic enzyme glycerol-3-phosphate dehydrogenase [NAD(+)] to synthesize sn-glycerol 3-phosphate. Second, the mitochondrial outer membrane enzyme glycerol-3-phosphate acyltransferase esterifies an acyl-group to the sn-1 position of sn-glycerol 3-phosphate to form 1-acyl-sn-glycerol 3-phosphate (lysophosphatidic acid or LPA). Third, the enzyme 1-acyl-sn-glycerol-3-phosphate acyltransferase converts LPA into phosphatidic acid (PA or 1,2-diacyl-sn-glycerol 3-phosphate) by esterifying an acyl-group to the sn-2 position of the glycerol backbone. PA is then transferred to the inner mitochondrial membrane to continue cardiolipin synthesis. Fourth, magnesium-dependent phosphatidate cytidylyltransferase catalyzes the conversion of PA into CDP-diacylglycerol. Fifth, CDP-diacylglycerol--glycerol-3-phosphate 3-phosphatidyltransferase synthesizes phosphatidylglycerophosphate (PGP). Sixth, phosphatidylglycerophosphatase and protein-tyrosine phosphatase dephosphorylates PGP to form phosphatidylglycerol (PG). Last, cardiolipin synthase catalyzes the synthesis of cardiolipin by transferring a phosphatidyl group from a second CDP-diacylglycerol to PG. It requires a divalent metal cation cofactor.

Reactions among these elements:
1. Dihydroxyacetone phosphate + NADH => Glycerol 3-phosphate + NAD; catalysed by Glycerol-3-phosphate dehydrogenase [NAD(+)], cytoplasmic (GPD1)
2. Isododecanoyl-CoA + Glycerol 3-phosphate => Coenzyme A + LysoPA(i-12:0/0:0); catalysed by Glycerol-3-phosphate acyltransferase (GPAM)

Proteins:
Glycerol-3-phosphate dehydrogenase [NAD(+)], cytoplasmic (GPD1, P21695); 1-Acyl-sn-glycerol-3-phosphate acyltransferase epsilon (AGPAT5, Q9NUQ2); Phosphatidate cytidylyltransferase 2 (CDS2, O95674); CDP-diacylglycerol--glycerol-3-phosphate 3-phosphatidyltransferase, mitochondrial (PGS1, Q32NB8); Phosphatidylglycerophosphatase and protein-tyrosine phosphatase 1 (PTPMT1, Q8WUK0); Cardiolipin synthase (CRLS1, Q9UJA2); Glycerol-3-phosphate acyltransferase

Genes in the diagram:
GPAM

Metabolites:
Coenzyme A; Cytidine monophosphate; Cytidine triphosphate; Dihydroxyacetone phosphate; Glycerol 3-phosphate; Hydrogen Ion; Isododecanoyl-CoA; LysoPA(i-12:0/0:0); NAD; NADH; PG(16:0/16:0); Phosphate; Pyrophosphate; Tetracosanoyl-CoA  ; Water

References:
PMID 16678169, PMID 21173190, PMID 22409430, PMID 18238778, PMID 16460752, PMID 24549054, PMID 7772607, PMID 14702039, PMID 17974005